One subsystem of EMBL GEMs Lactobacillus agilis La3, a genome-scale metabolic model of Lactobacillus agilis La3: 71 reactions and 17 genes.
The model file names no subsystems; reactions are grouped by the subsystem or pathway that their identifiers have in BiGG, VMH, KEGG or MetaCyc, so a group may be only a fragment of its pathway.

1. 1,2 diacylglycerol transport via flipping (periplasm to cytoplasm, n-C16:1)
   1,2-Diacyl-sn-glycerol (dihexadec-9-enoyl, n-C16:1) [periplasm] => 1,2-Diacyl-sn-glycerol (dihexadec-9-enoyl, n-C16:1) [cytosol]

2. (R)-Propane-1,2-diol facilitated transport (periplasm)
   (R)-Propane-1,2-diol [periplasm] <=> (R)-Propane-1,2-diol [cytosol]

3. 2-Acyl-sn-glycero-3-phosphatidate (n-C12:0) transporter via facilitated diffusion (periplasm)
   2-dodecanoyl-sn-glycerol 3-phosphate [periplasm] => 2-dodecanoyl-sn-glycerol 3-phosphate [cytosol]

4. 2-Acyl-sn-glycero-3-phosphatidate (n-C14:0) transporter via facilitated diffusion (periplasm)
   2-tetradecanoyl-sn-glycerol 3-phosphate [periplasm] => 2-tetradecanoyl-sn-glycerol 3-phosphate [cytosol]

5. 2-Acyl-sn-glycero-3-phosphatidate (n-C16:0) transporter via facilitated diffusion (periplasm)
   2-hexadecanoyl-sn-glycerol 3-phosphate [periplasm] => 2-hexadecanoyl-sn-glycerol 3-phosphate [cytosol]

6. 2-Acyl-sn-glycero-3-phosphatidate (n-C16:1) transporter via facilitated diffusion (periplasm)
   2-hexadec-9-enoyl-sn-glycerol 3-phosphate [periplasm] => 2-hexadec-9-enoyl-sn-glycerol 3-phosphate [cytosol]

7. 2-Acyl-sn-glycero-3-phosphatidate (n-C18:0) transporter via facilitated diffusion (periplasm)
   2-octadecanoyl-sn-glycerol 3-phosphate [periplasm] => 2-octadecanoyl-sn-glycerol 3-phosphate [cytosol]

8. 2-Acyl-sn-glycero-3-phosphatidate (n-C18:1) transporter via facilitated diffusion (periplasm)
   2-octadec-11-enoyl-sn-glycerol 3-phosphate [periplasm] => 2-octadec-11-enoyl-sn-glycerol 3-phosphate [cytosol]

9. 2-Acyl-sn-glycero-3-phosphoethanolamine (n-C12:0) transporter via facilitated diffusion (periplasm)
   2-Acyl-sn-glycero-3-phosphoethanolamine (n-C12:0) [periplasm] => 2-Acyl-sn-glycero-3-phosphoethanolamine (n-C12:0) [cytosol]

10. 2-Acyl-sn-glycero-3-phosphoethanolamine (n-C18:0) transporter via facilitated diffusion (periplasm)
   2-Acyl-sn-glycero-3-phosphoethanolamine (n-C18:0) [periplasm] => 2-Acyl-sn-glycero-3-phosphoethanolamine (n-C18:0) [cytosol]

11. 2-Acyl-sn-glycero-3-phosphoethanolamine (n-C18:1) transporter via facilitated diffusion (periplasm)
   2-Acyl-sn-glycero-3-phosphoethanolamine (n-C18:1) [periplasm] => 2-Acyl-sn-glycero-3-phosphoethanolamine (n-C18:1) [cytosol]

12. 4 hydroxyphenylacetate transport in via proton symport periplasm
   H+ [periplasm] + 4-Hydroxyphenylacetate [periplasm] => H+ [cytosol] + 4-Hydroxyphenylacetate [cytosol]
   Genes: N4597_RS01945 [WP_056976354_1]

13. Na+/Acetate symport (periplasm)
   Acetate [periplasm] + Sodium [periplasm] <=> Acetate [cytosol] + Sodium [cytosol]

14. L-alanine transport in via proton symport (periplasm)
   L-Alanine [periplasm] + H+ [periplasm] => L-Alanine [cytosol] + H+ [cytosol]
   Genes: WP_094128052.1

15. L-aspartate transport in via proton symport (periplasm)
   L-Aspartate [periplasm] + H+ [periplasm] => L-Aspartate [cytosol] + H+ [cytosol]
   Genes: WP_094130294.1

16. Beta-alanine transport in via proton symport (periplasm)
   Beta-Alanine [periplasm] + H+ [periplasm] => Beta-Alanine [cytosol] + H+ [cytosol]
   Genes: WP_094128052.1

17. Butyrate transport via proton symport, reversible (periplasm)
   Butyrate (n-C4:0) [periplasm] + H+ [periplasm] <=> Butyrate (n-C4:0) [cytosol] + H+ [cytosol]

18. Cellobiose transport via PEPPyr PTS
   Phosphoenolpyruvate [cytosol] + Cellobiose [extracellular space] => Pyruvate [cytosol] + 6pgg c [cytosol]

19. Pyruvate reversible transport via proton symport (periplasm)
   H+ [periplasm] + Pyruvate [periplasm] <=> H+ [cytosol] + Pyruvate [cytosol]

20. Choline transport via proton symport (periplasm)
   Choline [periplasm] + H+ [periplasm] => Choline [cytosol] + H+ [cytosol]
   Genes: WP_094129683.1

21. CO2 transporter via diffusion (periplasm)
   CO2 [periplasm] <=> CO2 [cytosol]
   Genes: none (spontaneous)

22. D-alanine transport in via proton symport (periplasm)
   D-Alanine [periplasm] + H+ [periplasm] => D-Alanine [cytosol] + H+ [cytosol]
   Genes: WP_094128052.1

23. D-arabinose transport via proton antiport (periplasm)
   H+ [periplasm] + D Arabinose [cytosol] => H+ [cytosol] + D Arabinose [periplasm]
   Genes: N4597_RS09770 [WP_089144665_1]

24. D-serine transport in via proton symport (periplasm)
   H+ [periplasm] + D-Serine [periplasm] => H+ [cytosol] + D-Serine [cytosol]
   Genes: WP_094128052.1

25. Ethanol reversible transport via diffusion (periplasm)
   Ethanol [periplasm] <=> Ethanol [cytosol]
   Genes: none (spontaneous)

26. Iron (II) transport via ABC system (GTP) (periplasm)
   GTP [cytosol] + H2O [cytosol] + Fe2+ [periplasm] => Fe2+ [cytosol] + GDP [cytosol] + H+ [cytosol] + Phosphate [cytosol]
   Genes: ychF [WP_089144425_1]

27. Iron (III) transport via ABC system (GTP) (periplasm)
   GTP [cytosol] + H2O [cytosol] + Fe3+ [periplasm] => Fe3+ [cytosol] + GDP [cytosol] + H+ [cytosol] + Phosphate [cytosol]
   Genes: ychF [WP_089144425_1]

28. Formate transport via proton symport (uptake only, periplasm)
   Formate [periplasm] + H+ [periplasm] => Formate [cytosol] + H+ [cytosol]

29. D-galactonate transport via proton symport (periplasm)
   D-Galactonate [periplasm] + H+ [periplasm] => D-Galactonate [cytosol] + H+ [cytosol]
   Genes: WP_094129576.1

30. D-galactarte transport via proton symport, reversible (periplasm)
   D-Galactarate [periplasm] + H+ [periplasm] <=> D-Galactarate [cytosol] + H+ [cytosol]
   Genes: WP_094129576.1

31. D-galacturonate transport via proton symport, reversible (periplasm)
   D-Galacturonate [periplasm] + H+ [periplasm] <=> D-Galacturonate [cytosol] + H+ [cytosol]

32. D-glucarate transport via proton symport, reversible (periplasm)
   D-Glucarate [periplasm] + H+ [periplasm] <=> D-Glucarate [cytosol] + H+ [cytosol]
   Genes: WP_094129576.1

33. D-glucuronate transport via proton symport, reversible (periplasm)
   D-Glucuronate [periplasm] + H+ [periplasm] <=> D-Glucuronate [cytosol] + H+ [cytosol]

34. L-glutamate transport via proton symport, reversible (periplasm)
   L-Glutamate [periplasm] + H+ [periplasm] <=> L-Glutamate [cytosol] + H+ [cytosol]
   Genes: WP_094130294.1

35. Glycerol transport via channel (periplasm)
   Glycerol [cytosol] <=> Glycerol [periplasm]
   Genes: none (spontaneous)

36. Glycine transport in via proton symport (periplasm)
   Glycine [periplasm] + H+ [periplasm] => Glycine [cytosol] + H+ [cytosol]
   Genes: WP_094128052.1 or WP_094129683.1

37. Guanine transport via diffusion (periplasm)
   Guanine [periplasm] <=> Guanine [cytosol]

38. H2O transport via diffusion (periplasm)
   H2O [periplasm] <=> H2O [cytosol]
   Genes: none (spontaneous)

39. Hydrogen transport diffusion (periplasm)
   H2 [periplasm] <=> H2 [cytosol]
   Genes: none (spontaneous)

40. Hypoxanthine transport (periplasm)
   Hypoxanthine [periplasm] <=> Hypoxanthine [cytosol]

41. L-isoleucine reversible transport via proton symport (periplasm)
   H+ [periplasm] + L-Isoleucine [periplasm] <=> H+ [cytosol] + L-Isoleucine [cytosol]

42. L-leucine reversible transport via proton symport (periplasm)
   H+ [periplasm] + L-Leucine [periplasm] <=> H+ [cytosol] + L-Leucine [cytosol]

43. L-lysine transport in via proton symport (periplasm)
   H+ [periplasm] + L-Lysine [periplasm] => H+ [cytosol] + L-Lysine [cytosol]
   Genes: WP_094131216.1

44. Methanol reversible transport via diffusion (periplasm)
   Methanol [periplasm] <=> Methanol [cytosol]
   Genes: none (spontaneous)

45. S-methylmethionine permease (periplasm)
   H+ [periplasm] + S-Methyl-L-methionine [periplasm] => H+ [cytosol] + S-Methyl-L-methionine [cytosol]

46. Methanesulfonate transport via ABC system (periplasm)
   ATP [cytosol] + H2O [cytosol] + Methanesulfonate [periplasm] => ADP [cytosol] + H+ [cytosol] + Methanesulfonate [cytosol] + Phosphate [cytosol]

47. Nickel transport out via antiport (periplasm)
   Nickel [cytosol] + H+ [periplasm] + Potassium [periplasm] => H+ [cytosol] + Potassium [cytosol] + Nickel [periplasm]

48. Phosphatidate transport via ABC system (n-C12:0, periplasm)
   ATP [cytosol] + H2O [cytosol] + 1,2-didodecanoyl-sn-glycerol 3-phosphate [cytosol] => ADP [cytosol] + H+ [cytosol] + Phosphate [cytosol] + 1,2-didodecanoyl-sn-glycerol 3-phosphate [periplasm]
   Genes: WP_094130485.1 or WP_094130925.1 or WP_094131418.1

49. Phosphatidate transport via ABC system (n-C14:0, periplasm)
   ATP [cytosol] + H2O [cytosol] + 1,2-ditetradecanoyl-sn-glycerol 3-phosphate [cytosol] => ADP [cytosol] + H+ [cytosol] + Phosphate [cytosol] + 1,2-ditetradecanoyl-sn-glycerol 3-phosphate [periplasm]
   Genes: WP_094130485.1 or WP_094130925.1 or WP_094131418.1

50. Phosphatidate transport via ABC system (n-C16:0, periplasm)
   ATP [cytosol] + H2O [cytosol] + 1,2-dihexadecanoyl-sn-glycerol 3-phosphate [cytosol] => ADP [cytosol] + H+ [cytosol] + Phosphate [cytosol] + 1,2-dihexadecanoyl-sn-glycerol 3-phosphate [periplasm]
   Genes: WP_094130485.1 or WP_094130925.1 or WP_094131418.1

51. Phosphatidate transport via ABC system (n-C16:1, periplasm)
   ATP [cytosol] + H2O [cytosol] + 1,2-dihexadec-9-enoyl-sn-glycerol 3-phosphate [cytosol] => ADP [cytosol] + H+ [cytosol] + Phosphate [cytosol] + 1,2-dihexadec-9-enoyl-sn-glycerol 3-phosphate [periplasm]
   Genes: WP_094130485.1 or WP_094130925.1 or WP_094131418.1

52. Phosphatidate transport via ABC system (n-C18:0, periplasm)
   ATP [cytosol] + H2O [cytosol] + 1,2-dioctadecanoyl-sn-glycerol 3-phosphate [cytosol] => ADP [cytosol] + H+ [cytosol] + Phosphate [cytosol] + 1,2-dioctadecanoyl-sn-glycerol 3-phosphate [periplasm]
   Genes: WP_094130485.1 or WP_094130925.1 or WP_094131418.1

53. Phosphatidate transport via ABC system (n-C18:1, periplasm)
   ATP [cytosol] + H2O [cytosol] + 1,2-dioctadec-11-enoyl-sn-glycerol 3-phosphate [cytosol] => ADP [cytosol] + H+ [cytosol] + Phosphate [cytosol] + 1,2-dioctadec-11-enoyl-sn-glycerol 3-phosphate [periplasm]
   Genes: WP_094130485.1 or WP_094130925.1 or WP_094131418.1

54. Phosphatidylethanolamine transport via ABC system (n-C12:0, periplasm)
   ATP [cytosol] + H2O [cytosol] + Phosphatidylethanolamine (didodecanoyl, n-C12:0) [cytosol] => ADP [cytosol] + H+ [cytosol] + Phosphate [cytosol] + Phosphatidylethanolamine (didodecanoyl, n-C12:0) [periplasm]
   Genes: WP_094130485.1 or WP_094130925.1 or WP_094131418.1

55. Phosphatidylethanolamine transport via ABC system (n-C14:0, periplasm)
   ATP [cytosol] + H2O [cytosol] + Phosphatidylethanolamine (ditetradecanoyl, n-C14:0) [cytosol] => ADP [cytosol] + H+ [cytosol] + Phosphate [cytosol] + Phosphatidylethanolamine (ditetradecanoyl, n-C14:0) [periplasm]
   Genes: WP_094130485.1 or WP_094130925.1 or WP_094131418.1

56. Phosphatidylethanolamine transport via ABC system (n-C16:0, periplasm)
   ATP [cytosol] + H2O [cytosol] + Phosphatidylethanolamine (dihexadecanoyl, n-C16:0) [cytosol] => ADP [cytosol] + H+ [cytosol] + Phosphate [cytosol] + Phosphatidylethanolamine (dihexadecanoyl, n-C16:0) [periplasm]
   Genes: WP_094130485.1 or WP_094130925.1 or WP_094131418.1

57. Phosphatidylethanolamine transport via ABC system (n-C18:0, periplasm)
   ATP [cytosol] + H2O [cytosol] + Phosphatidylethanolamine (dioctadecanoyl, n-C18:0) [cytosol] => ADP [cytosol] + H+ [cytosol] + Phosphate [cytosol] + Phosphatidylethanolamine (dioctadecanoyl, n-C18:0) [periplasm]
   Genes: WP_094130485.1 or WP_094130925.1 or WP_094131418.1

58. Phosphatidylethanolamine transport via ABC system (n-C18:1, periplasm)
   ATP [cytosol] + H2O [cytosol] + Phosphatidylethanolamine (dioctadec-11-enoyl, n-C18:1) [cytosol] => ADP [cytosol] + H+ [cytosol] + Phosphate [cytosol] + Phosphatidylethanolamine (dioctadec-11-enoyl, n-C18:1) [periplasm]
   Genes: WP_094130485.1 or WP_094130925.1 or WP_094131418.1

59. H+/Propionate symporter (periplasm)
   H+ [periplasm] + Propionate (n-C3:0) [periplasm] => H+ [cytosol] + Propionate (n-C3:0) [cytosol]

60. Putrescine/ornithine antiporter (periplasm)
   Ornithine [cytosol] + Putrescine [periplasm] <=> Putrescine [cytosol] + Ornithine [periplasm]

61. Spermidine transport out via proton antiport (periplasm)
   Spermidine [cytosol] + H+ [periplasm] => H+ [cytosol] + Spermidine [periplasm]
   Genes: N4597_RS02215 [WP_089144275_1]

62. Toluene transport in via proton symport
   H+ [periplasm] + Toluene [periplasm] => H+ [cytosol] + Toluene [cytosol]

63. L-valine reversible transport via proton symport (periplasm)
   H+ [periplasm] + L-Valine [periplasm] <=> H+ [cytosol] + L-Valine [cytosol]

64. Calcium transport via ABC system (periplasm), EC 3.6.3.8
   ATP [cytosol] + Calcium [cytosol] + H2O [cytosol] => ADP [cytosol] + H+ [cytosol] + Phosphate [cytosol] + Calcium [periplasm]

65. Calcium transport via ABC system (periplasm), EC 3.6.3.8
   ATP [cytosol] + H2O [cytosol] + Calcium [periplasm] => ADP [cytosol] + Calcium [cytosol] + H+ [cytosol] + Phosphate [cytosol]
   Genes: WP_094127933.1

66. L-cysteine export via ABC system (cytoplasm to periplasm), EC 3.6.3.21
   ATP [cytosol] + L-Cysteine [cytosol] + H2O [cytosol] => ADP [cytosol] + H+ [cytosol] + Phosphate [cytosol] + L-Cysteine [periplasm]
   Genes: WP_094131005.1 and WP_094131007.1

67. L-cysteine uptake via ABC system (periplasm), EC 3.6.3.21
   ATP [cytosol] + H2O [cytosol] + L-Cysteine [periplasm] => ADP [cytosol] + L-Cysteine [cytosol] + H+ [cytosol] + Phosphate [cytosol]

68. Glutathione export via ABC system (cytoplasm to periplasm)
   ATP [cytosol] + Reduced glutathione [cytosol] + H2O [cytosol] => ADP [cytosol] + H+ [cytosol] + Phosphate [cytosol] + Reduced glutathione [periplasm]
   Genes: WP_094127826.1 or (WP_094131005.1 and WP_094131007.1)

69. Reduced glutathione via ABC system (periplasm)
   ATP [cytosol] + H2O [cytosol] + Reduced glutathione [periplasm] => ADP [cytosol] + Reduced glutathione [cytosol] + H+ [cytosol] + Phosphate [cytosol]

70. Melibiose transport in via symport (periplasm)
   H+ [periplasm] + Melibiose [periplasm] => H+ [cytosol] + Melibiose [cytosol]
   Genes: WP_094128482.1

71. Melibiose transport in via antiport (periplasm)
   Melibiose [cytosol] + H+ [periplasm] => H+ [cytosol] + Melibiose [periplasm]

Subsystem: Transport, Inner Membrane